One subsystem of SRR9205708.asm1 (Gibbons-Lab/2021_microbiome_course_data), a genome-scale metabolic model of an organism or community that the file does not name: 7 reactions and 8 genes.
The model file names no subsystems; reactions are grouped by the subsystem or pathway that their identifiers have in BiGG, VMH, KEGG or MetaCyc, so a group may be only a fragment of its pathway.

1. Beta-glucosidase, EC 3.2.1.21, 3.2.1.74
   Cellobiose + H2O ⇌ 2 D-Glucose  (cytosol)
   Genes: k141_108_31 or k141_155_59

2. Maltose 6  phosphate glucosidase, EC 3.2.1.122
   H2O + Maltose 6'-phosphate ⇌ D-Glucose 6-phosphate + D-Glucose  (cytosol)

3. Beta-glucoside kinase
   ATP + Cellobiose + H2O → ADP + D-Glucose 6-phosphate + D-Glucose + H+  (cytosol)
   Genes: k141_38_12

4. Alpha glucosidase, EC 3.2.1.20
   H2O + Maltose → 2 D-Glucose  (cytosol)
   Genes: k141_155_9 or k141_91_5

5. Maltose phosphorylase, EC 2.4.1.8
   Maltose + Phosphate → Beta D Glucose 1 phosphate + D-Glucose  (cytosol)
   Genes: k141_155_19

6. PGMT_2
   Beta D Glucose 1 phosphate → D-Glucose 6-phosphate  (cytosol)
   Genes: k141_156_64

7. MNXR86162
   Maltose + Phosphate → H2O + Maltose 6'-phosphate  (cytosol)
   Genes: k141_69_59

Subsystem: Starch and sucrose metabolism